EMBL GEMs Collinsella massiliensis GD3: Cofactor and Prosthetic Group Biosynthesis
Organism: Collinsella massiliensis GD3
84 reactions and 53 genes.
The model file names no subsystems; reactions are grouped by the subsystem or pathway that their identifiers have in BiGG, VMH, KEGG or MetaCyc, so a group may be only a fragment of its pathway.

1. 4-aminobenzoate synthase (ADCL), EC 4.1.3.38
   4-amino-4-deoxychorismate -> 4-Aminobenzoate + H+ + Pyruvate  (cytosol)
   Genes: WP_019238487.1

2. Dihydropteroate synthase (DHPS2), EC 2.5.1.15
   4-Aminobenzoate + 6-hydroxymethyl-dihydropterin pyrophosphate -> Dihydropteroate + Diphosphate  (cytosol)
   Genes: WP_019239448.1

3. Dihydrofolate synthase (DHFS), EC 6.3.2.17
   ATP + Dihydropteroate + L-Glutamate -> ADP + 7,8-Dihydrofolate + H+ + Phosphate  (cytosol)
   Genes: WP_019238654.1

4. Dihydrofolate reductase (DHFR), EC 1.5.1.3
   7,8-Dihydrofolate + H+ + NADPH <-> NADP+ + 5,6,7,8-Tetrahydrofolate  (cytosol)
   Genes: WP_019238459.1

5. 1-deoxy-D-xylulose 5-phosphate synthase (DXPS), EC 2.2.1.7
   Glyceraldehyde 3-phosphate + H+ + Pyruvate -> CO2 + 1-deoxy-D-xylulose 5-phosphate  (cytosol)
   Genes: WP_019239303.1

6. 1-deoxy-D-xylulose reductoisomerase (DXPRIi), EC 1.1.1.267
   1-deoxy-D-xylulose 5-phosphate + H+ + NADPH -> 2-C-methyl-D-erythritol 4-phosphate + NADP+  (cytosol)
   Genes: WP_019238555.1

7. 2-C-methyl-D-erythritol 4-phosphate cytidylyltransferase (MEPCT), EC 2.7.7.60
   2-C-methyl-D-erythritol 4-phosphate + CTP + H+ -> 4-(cytidine 5'-diphospho)-2-C-methyl-D-erythritol + Diphosphate  (cytosol)
   Genes: WP_019239754.1

8. 4-(cytidine 5'-diphospho)-2-C-methyl-D-erythritol kinase (CDPMEK), EC 2.7.1.148
   4-(cytidine 5'-diphospho)-2-C-methyl-D-erythritol + ATP -> 2-phospho-4-(cytidine 5'-diphospho)-2-C-methyl-D-erythritol + ADP + H+  (cytosol)
   Genes: WP_071784284.1

9. 2-C-methyl-D-erythritol 2,4-cyclodiphosphate synthase (MECDPS), EC 4.6.1.12
   2-phospho-4-(cytidine 5'-diphospho)-2-C-methyl-D-erythritol -> 2-C-methyl-D-erythritol 2,4-cyclodiphosphate + CMP  (cytosol)
   Genes: WP_019239748.1

10. 2C-methyl-D-erythritol 2,4 cyclodiphosphate dehydratase (MECDPDH2)
   2-C-methyl-D-erythritol 2,4-cyclodiphosphate + NADH -> 1-hydroxy-2-methyl-2-(E)-butenyl 4-diphosphate + H2O + NAD+  (cytosol)
   Genes: WP_019238557.1

11. 1-hydroxy-2-methyl-2-(E)-butenyl 4-diphosphate reductase (dmpp) (DMPPS), EC 1.17.1.2
   H+ + 1-hydroxy-2-methyl-2-(E)-butenyl 4-diphosphate + NADH -> Dimethylallyl diphosphate + H2O + NAD+  (cytosol)
   Genes: WP_019238298.1 or WP_019238567.1

12. Dimethylallyltranstransferase (DMATT), EC 2.5.1.1
   Dimethylallyl diphosphate + Isopentenyl diphosphate -> Geranyl diphosphate + Diphosphate  (cytosol)
   Genes: WP_019239928.1

13. Geranyltranstransferase (GRTT), EC 2.5.1.10
   Geranyl diphosphate + Isopentenyl diphosphate -> Farnesyl diphosphate + Diphosphate  (cytosol)
   Genes: WP_019239928.1

14. Octaprenyl pyrophosphate synthase (OCTDPS), EC 2.5.1.90
   Farnesyl diphosphate + 5 Isopentenyl diphosphate -> All-trans-Octaprenyl diphosphate + 5 Diphosphate  (cytosol)
   Genes: WP_019239928.1

15. 1,4-dihydroxy-2-naphthoate octaprenyltransferase (DHNAOT)
   1,4-Dihydroxy-2-naphthoate + All-trans-Octaprenyl diphosphate -> 2-Demethylmenaquinone 8 + CO2 + H+ + Diphosphate  (cytosol)

16. Undecaprenyl diphosphate synthase (UDCPDPS), EC 2.5.1, 2.5.1.31, 2.5.1.
   Farnesyl diphosphate + 8 Isopentenyl diphosphate -> 8 Diphosphate + Undecaprenyl diphosphate  (cytosol)
   Genes: WP_019238553.1

17. 1-hydroxy-2-methyl-2-(E)-butenyl 4-diphosphate reductase (ipdp) (IPDPS), EC 1.17.1.2
   H+ + 1-hydroxy-2-methyl-2-(E)-butenyl 4-diphosphate + NADH -> H2O + Isopentenyl diphosphate + NAD+  (cytosol)
   Genes: WP_019238298.1 or WP_019238567.1

18. Pyridoxine 5'-phosphate synthase (PDX5PS)
   1-deoxy-D-xylulose 5-phosphate + NAD+ + O-Phospho-4-hydroxy-L-threonine -> CO2 + H+ + 2 H2O + NADH + Pyridoxine 5'-phosphate + Phosphate  (cytosol)

19. Pyridoxine 5'-phosphate oxidase (PDX5POi), EC 1.4.3.5
   O2 + Pyridoxine 5'-phosphate -> Hydrogen peroxide + Pyridoxal 5'-phosphate  (cytosol)
   Genes: WP_071784276.1

20. D-alanine transaminase (ALATA_D2)
   D-Alanine + Pyridoxal 5'-phosphate -> Pyridoxamine 5'-phosphate + Pyruvate  (cytosol)
   Genes: WP_019239852.1

21. Hypothetical enyme (HYPOE), EC 3.1.3.74
   H2O + Pyridoxamine 5'-phosphate -> Phosphate + Pyridoxamine  (cytosol)

22. Pyridoxamine kinase (PYDAMK), EC 2.7.1.35
   ATP + Pyridoxamine -> ADP + H+ + Pyridoxamine 5'-phosphate  (cytosol)
   Genes: WP_019240149.1

23. Pyridoxamine 5'-phosphate oxidase (PYAM5PO), EC 1.4.3.5
   H2O + O2 + Pyridoxamine 5'-phosphate -> Hydrogen peroxide + Ammonium + Pyridoxal 5'-phosphate  (cytosol)
   Genes: WP_071784276.1

24. Alanine transaminase (ALATA_L2)
   L-Alanine + Pyridoxal 5'-phosphate -> Pyridoxamine 5'-phosphate + Pyruvate  (cytosol)
   Genes: WP_019239852.1

25. Pyridoxal 5-phosphate phosphatase (PYDXPP), EC 3.1.3.74
   H2O + Pyridoxal 5'-phosphate -> Phosphate + Pyridoxal  (cytosol)
   Genes: WP_019238815.1 or WP_019239512.1 or WP_019239892.1 or WP_019247116.1

26. Pyridoxal kinase (PYDXK), EC 2.7.1.35
   ATP + Pyridoxal -> ADP + H+ + Pyridoxal 5'-phosphate  (cytosol)
   Genes: WP_019240149.1

27. Pyridoxine 5-phosphate phosphatase (PDXPP), EC 3.1.3.74
   H2O + Pyridoxine 5'-phosphate -> Phosphate + Pyridoxine  (cytosol)
   Genes: WP_019238815.1

28. Pyridoxine kinase (PYDXNK), EC 2.7.1.35
   ATP + Pyridoxine -> ADP + H+ + Pyridoxine 5'-phosphate  (cytosol)
   Genes: WP_019240149.1

29. Thiazole phosphate synthesis (THZPSN)
   ATP + L-Cysteine + 1-deoxy-D-xylulose 5-phosphate + L-Tyrosine -> 4-Methyl-5-(2-phosphoethyl)-thiazole + L-Alanine + AMP + CO2 + H+ + H2O + Diphosphate + 4-Hydroxy-benzyl alcohol  (cytosol)
   Genes: WP_019238627.1 and WP_019238811.1

30. Thiamine-phosphate diphosphorylase (TMPPP), EC 2.5.1.3
   2-Methyl-4-amino-5-hydroxymethylpyrimidine diphosphate + 4-Methyl-5-(2-phosphoethyl)-thiazole + H+ -> Diphosphate + Thiamin monophosphate  (cytosol)
   Genes: WP_019238913.1 or WP_019239745.1

31. Thiamine-phosphate kinase (TMPK), EC 2.7.4.16
   ATP + Thiamin monophosphate -> ADP + Thiamine diphosphate  (cytosol)

32. Acidphosphatase (THMDP), EC 3.1.3.2
   2 H2O + Thiamine diphosphate -> H+ + 2 Phosphate + Thiamin  (cytosol)

33. 4-amino-2-methyl-5-phosphomethylpyrimidine synthetase (AMPMS2)
   5-amino-1-(5-phospho-D-ribosyl)imidazole + H2O + NAD+ -> 4-Amino-2-methyl-5-phosphomethylpyrimidine + 2 Formate + 3 H+ + NADH  (cytosol)
   Genes: WP_019238912.1

34. Phosphomethylpyrimidine kinase (PMPK), EC 2.7.4.7
   4-Amino-2-methyl-5-phosphomethylpyrimidine + ATP -> 2-Methyl-4-amino-5-hydroxymethylpyrimidine diphosphate + ADP  (cytosol)
   Genes: WP_019238913.1

35. 2-Methyl-4-amino-5-hydroxymethylpyrimidine diphosphatase (2MAHMP)
   2-Methyl-4-amino-5-hydroxymethylpyrimidine diphosphate + H2O -> 4-Amino-2-methyl-5-phosphomethylpyrimidine + H+ + Phosphate  (cytosol)
   Genes: WP_019239892.1 or WP_019247116.1

36. Biotin synthase (ala-L producing) (BTS2)
   L-Cysteine + Dethiobiotin -> L-Alanine + Biotin + 2 H+  (cytosol)

37. Biotin synthase (BTS3r), EC 2.8.1.6
   Dethiobiotin + 2 Sulfur <-> Biotin + Hydrogen sulfide  (cytosol)

38. Erythrose 4-phosphate dehydrogenase (E4PD), EC 1.2.1.72
   D-Erythrose 4-phosphate + H2O + NAD+ <-> 4-Phospho-D-erythronate + 2 H+ + NADH  (cytosol)

39. Erythronate 4-phosphate (4per) dehydrogenase (PERD), EC 1.1.1.290
   4-Phospho-D-erythronate + NAD+ <-> H+ + NADH + 2-Oxo-3-hydroxy-4-phosphobutanoate  (cytosol)

40. O-Phospho-4-hydroxy-L-threonine:2-oxoglutarate aminotransferase (OHPBAT), EC 2.6.1.52
   L-Glutamate + 2-Oxo-3-hydroxy-4-phosphobutanoate <-> 2-Oxoglutarate + O-Phospho-4-hydroxy-L-threonine  (cytosol)
   Genes: WP_019238314.1

41. 4-Hydroxy-L-threonine synthase (4HTHRS), EC 4.2.3.1
   H2O + O-Phospho-4-hydroxy-L-threonine -> 4-Hydroxy-L-threonine + Phosphate  (cytosol)
   Genes: WP_019247015.1

42. 4-Hydroxy-L-threonine kinase (4HTHRK), EC 2.7.1
   4-Hydroxy-L-threonine + ATP -> ADP + H+ + O-Phospho-4-hydroxy-L-threonine  (cytosol)

43. FAD reductase (FADRx), EC 1.5.1.45
   FAD + H+ + NADH -> FADH2 + NAD+  (cytosol)
   Genes: WP_019239747.1

44. GDP diphosphokinase (GDPDPK), EC 2.7.6.5
   ATP + GDP -> AMP + H+ + Guanosine 3',5'-bis(diphosphate)  (cytosol)
   Genes: WP_019239490.1

45. Guanosine-3',5'-bis(diphosphate) 3'-diphosphatase (PPGPPDP), EC 3.1.7.2
   H2O + Guanosine 3',5'-bis(diphosphate) -> GDP + Diphosphate  (cytosol)
   Genes: WP_019239465.1

46. Glutathione oxidoreductase (GTHOr), EC 1.8.1.7
   Oxidized glutathione + H+ + NADPH <-> 2 Reduced glutathione + NADP+  (cytosol)

47. GTP cyclohydrolase I (GTPCI), EC 3.5.4.16
   GTP + H2O -> 2-Amino-4-hydroxy-6-(erythro-1,2,3-trihydroxypropyl)dihydropteridine triphosphate + Formate + H+  (cytosol)
   Genes: WP_019238656.1

48. Dihydroneopterin triphosphate pyrophosphatase (DNTPPA), EC 3.6.1.67
   2-Amino-4-hydroxy-6-(erythro-1,2,3-trihydroxypropyl)dihydropteridine triphosphate + H2O -> Dihydroneopterin monophosphate + H+ + Diphosphate  (cytosol)
   Genes: WP_019239398.1

49. Dihydroneopterin monophosphate dephosphorylase (DNMPPA), EC 3.6.1.-
   Dihydroneopterin monophosphate + H2O -> Dihydroneopterin + Phosphate  (cytosol)
   Genes: WP_019239398.1

50. Dihydroneopterin aldolase reversible (DHNPA2r), EC 4.1.2.25
   Dihydroneopterin <-> 6-hydroxymethyl dihydropterin + Glycolaldehyde  (cytosol)
   Genes: WP_019238763.1

51. 6-hydroxymethyl-dihydropterin pyrophosphokinase (HPPK2), EC 2.7.6.3
   6-hydroxymethyl dihydropterin + ATP -> 6-hydroxymethyl-dihydropterin pyrophosphate + AMP + H+  (cytosol)

52. GTP diphosphokinase (GTPDPK), EC 2.7.6.5
   ATP + GTP -> AMP + Guanosine 3'-diphosphate 5'-triphosphate + H+  (cytosol)
   Genes: WP_019239490.1

53. Guanosine 3'-diphosphate 5'-triphosphate 3'-diphosphatase (GDPTPDP), EC 3.1.7.2
   Guanosine 3'-diphosphate 5'-triphosphate + H2O -> GTP + Diphosphate  (cytosol)
   Genes: WP_019239465.1

54. Hydroxyethylthiazole kinase (HETZK), EC 2.7.1.50
   4-Methyl-5-(2-hydroxyethyl)-thiazole + ATP -> 4-Methyl-5-(2-phosphoethyl)-thiazole + ADP + H+  (cytosol)
   Genes: WP_019239747.1

55. Hydroxymethylpyrimidine kinase (ATP) (HMPK1), EC 2.7.1.49
   4-Amino-5-hydroxymethyl-2-methylpyrimidine + ATP -> 4-Amino-2-methyl-5-phosphomethylpyrimidine + ADP + H+  (cytosol)
   Genes: WP_019238913.1 or WP_019240149.1

56. Lipoyl(octanoyl) transferase (LIPOCT)
   H+ + Octanoyl-ACP (n-C8:0ACP) -> Acyl carrier protein + Octanoate (protein bound)  (cytosol)

57. Lipoate synthase (LIPOS)
   [4Fe-4S] iron-sulfur cluster + 2 S-Adenosyl-L-methionine + H+ + NAD+ + Octanoate (protein bound) -> [2Fe-2S] iron-sulfur cluster + 2 5'-Deoxyadenosine + 2 Fe2+ + Lipoate (protein bound) + 2 L-Methionine + NADH  (cytosol)

58. Biotin synthase (BTS5)
   [2Fe-2S] iron-sulfur cluster + S-Adenosyl-L-methionine + Dethiobiotin -> [2Fe-1S] desulfurated iron-sulfur cluster + Biotin + 5'-Deoxyadenosine + H+ + L-Methionine  (cytosol)

59. ISC [2Fe-2S] regeneration (I2FE2SR)
   [2Fe-1S] desulfurated iron-sulfur cluster + IscS with bound sulfur + IscU scaffold protein -> 4 H+ + IscS sulfur acceptor protein + IscU with bound [2Fe-2S] cluster  (cytosol)
   Genes: WP_019238754.1 and WP_026088981.1

60. ISC Cysteine desulfuration (ICYSDS)
   L-Cysteine + IscS sulfur acceptor protein -> L-Alanine + IscS with bound sulfur  (cytosol)
   Genes: WP_026088981.1

61. ISC [2Fe-2S] Synthesis II (I2FE2SS2)
   FADH2 + 2 Fe2+ + 2 IscS with bound sulfur + IscU with bound [2Fe-2S] cluster -> FAD + 6 H+ + 2 IscS sulfur acceptor protein + IscU with two bound [2Fe-2S] clusters  (cytosol)

62. ISC [4Fe-4S] Reduction (I4FE4SR)
   FADH2 + 2 H+ + IscU with two bound [2Fe-2S] clusters -> FAD + IscU with bound [4Fe-4S] cluster  (cytosol)
   Genes: WP_019238754.1

63. ISC [4Fe-4S] Transfer (I4FE4ST)
   4 H+ + IscU with bound [4Fe-4S] cluster -> [4Fe-4S] iron-sulfur cluster + IscU scaffold protein  (cytosol)

64. Iron-sulfur cluster damage (peroxide, spontaneous) (FESD1s)
   2 [4Fe-4S] iron-sulfur cluster + 2 H+ + Hydrogen peroxide -> 2 [3Fe-4S] damaged iron-sulfur cluster + 2 Fe3+ + 2 H2O  (cytosol)
   Genes: none (spontaneous)

65. Iron-sulfur cluster repair (FESR)
   [3Fe-4S] damaged iron-sulfur cluster + Fe2+ -> [4Fe-4S] iron-sulfur cluster  (cytosol)

66. 5'-deoxyadenosine nuclosidase (5DOAN)
   5'-Deoxyadenosine + H2O -> 5'-deoxyribose + Adenine  (cytosol)
   Genes: WP_019239335.1

67. 3-methyl-2-oxobutanoate hydroxymethyltransferase (MOHMT), EC 2.1.2.11
   3-Methyl-2-oxobutanoate + H2O + 5,10-Methylenetetrahydrofolate -> 2-Dehydropantoate + 5,6,7,8-Tetrahydrofolate  (cytosol)

68. 2-dehydropantoate 2-reductase (DPR), EC 1.1.1.169
   2-Dehydropantoate + H+ + NADPH -> NADP+ + (R)-Pantoate  (cytosol)
   Genes: WP_019239804.1

69. Pantothenate synthase (PANTS), EC 6.3.2.1
   Beta-Alanine + ATP + (R)-Pantoate -> AMP + H+ + (R)-Pantothenate + Diphosphate  (cytosol)
   Genes: WP_019238565.1

70. Pantothenate kinase (PNTK), EC 2.7.1.33
   ATP + (R)-Pantothenate -> D-4'-Phosphopantothenate + ADP + H+  (cytosol)
   Genes: WP_019239839.1 or WP_019239937.1

71. Phosphopantothenate-cysteine ligase (PPNCL2), EC 6.3.2.5
   D-4'-Phosphopantothenate + CTP + L-Cysteine -> N-((R)-4-Phosphopantothenoyl)-L-cysteine + CMP + H+ + Diphosphate  (cytosol)
   Genes: WP_019238577.1

72. Phosphopantothenoylcysteine decarboxylase (PPCDC), EC 4.1.1.36
   N-((R)-4-Phosphopantothenoyl)-L-cysteine + H+ -> CO2 + Pantetheine 4'-phosphate  (cytosol)
   Genes: WP_019238577.1

73. Pantetheine-phosphate adenylyltransferase (PTPATi), EC 2.7.7.3
   ATP + H+ + Pantetheine 4'-phosphate -> Dephospho-CoA + Diphosphate  (cytosol)
   Genes: WP_019238444.1

74. Dephospho-CoA kinase (DPCOAK), EC 2.7.1.24
   ATP + Dephospho-CoA -> ADP + CoA + H+  (cytosol)
   Genes: WP_019238233.1

75. NAD diphosphatase (NADDP), EC 3.6.1.9
   H2O + NAD+ -> AMP + 2 H+ + NMN  (cytosol)
   Genes: WP_019238261.1 or WP_019247118.1

76. NAD kinase (NADK), EC 2.7.1.23
   ATP + NAD+ -> ADP + H+ + NADP+  (cytosol)
   Genes: WP_019238497.1

77. NAD synthase (nh3) (NADS1), EC 6.3.1.5
   ATP + Deamino-NAD+ + Ammonium -> AMP + H+ + NAD+ + Diphosphate  (cytosol)
   Genes: WP_019238802.1

78. Nicotinamidase (NNAM), EC 3.5.1.19
   H2O + Nicotinamide -> Nicotinate + Ammonium  (cytosol)
   Genes: WP_019239685.1

79. Nicotinic acid mononucleotide pyrophosphorylase (NAMNPP), EC 6.3.4.21
   ATP + H2O + Nicotinate + 5-Phospho-alpha-D-ribose 1-diphosphate -> ADP + Nicotinate D-ribonucleotide + Phosphate + Diphosphate  (cytosol)
   Genes: WP_019238328.1

80. Naphthoate synthase (NPHS), EC 4.1.3.36
   O-Succinylbenzoyl-CoA -> CoA + 1,4-Dihydroxy-2-naphthoate  (cytosol)

81. Riboflavin kinase (RBFK), EC 2.7.1.26
   ATP + Riboflavin -> ADP + FMN + H+  (cytosol)
   Genes: WP_019247064.1

82. FMN adenylyltransferase (FMNAT), EC 2.7.7.2
   ATP + FMN + H+ -> FAD + Diphosphate  (cytosol)
   Genes: WP_019247064.1

83. FMN reductase (FMNRx), EC 1.5.1.42
   FMN + H+ + NADH -> Reduced FMN + NAD+  (cytosol)
   Genes: WP_019239961.1

84. Ribosylnicotinamide kinase (RNMK), EC 2.7.1.22
   ATP + N Ribosylnicotinamide C11H15N2O5 -> ADP + H+ + NMN  (cytosol)
   Genes: WP_019239427.1

Genes: WP_019239892.1, WP_019247116.1, WP_019247015.1, WP_019239335.1, WP_019238487.1, WP_019239852.1, WP_019238912.1, WP_071784284.1, WP_019238459.1, WP_019238654.1, WP_019238763.1, WP_019239448.1, WP_019239928.1, WP_019238298.1, WP_019238567.1, WP_019239398.1, WP_019238233.1, WP_019239804.1, WP_019238555.1, WP_019239303.1, WP_019239747.1, WP_019247064.1, WP_019239961.1, WP_019239490.1, WP_019239465.1, WP_019238656.1, WP_019238913.1, WP_019240149.1, WP_019238754.1, WP_026088981.1, WP_019238557.1, WP_019239748.1, WP_019239754.1, WP_019238261.1, WP_019247118.1, WP_019238497.1, WP_019238802.1, WP_019238328.1, WP_019239685.1, WP_019238314.1, WP_019238565.1, WP_071784276.1, WP_019238815.1, WP_019239839.1, WP_019239937.1, WP_019238577.1, WP_019238444.1, WP_019239512.1, WP_019239427.1, WP_019238627.1, WP_019238811.1, WP_019239745.1, WP_019238553.1